AGORA2 Enterococcus faecalis TX0012: Fructose and mannose metabolism
Organism: Enterococcus faecalis TX0012
19 reactions and 29 genes.

reaction | equation | compartment | EC | gene rule | PMID
ETLPT: ATP:erythritol 4-phosphotransferase | ATP + Erythritol ⇌ ADP + D-Erythritol 4-phosphate | cytosol | - | WP_002357138.1 or HMPREF9499_RS15470 | -
FBP26: Fructose-2, 6-Bisphosphate 2-Phosphatase | beta-D-fructofuranose 2,6-bisphosphate(4-) + H2O → D-Fructose 6-phosphate + phosphate | cytosol | 3.1.3.46 | WP_002386325.1 or HMPREF9499_RS05825 | -
ADP1P: ADP:D-fructose-6-phosphate 1-phosphotransferase | ADP + D-Fructose 6-phosphate ⇌ AMP + D-Fructose 1,6-bisphosphate + H+ | cytosol | - | HMPREF9499_RS13530 or WP_002355101.1 | -
ITPF6PT: ITP:D-fructose-6-phosphate 1-phosphotransferase | D-Fructose 6-phosphate + ITP(3-) ⇌ D-Fructose 1,6-bisphosphate + H+ + IDP(3-) | cytosol | - | HMPREF9499_RS04390 | -
M1PD: mannitol-1-phosphate 5-dehydrogenase | D-Mannitol 1-phosphate + NAD+ ⇌ D-Fructose 6-phosphate + H+ + NADH | cytosol | 1.1.1.17 | (HMPREF9499_RS11110 or WP_002355280.1) or (HMPREF9499_RS11110 or WP_002355280.1) | -
MAN6PI: Mannose-6-Phosphate Isomerase | D-Mannose 6-phosphate ⇌ D-Fructose 6-phosphate | cytosol | 5.3.1.8 | HMPREF9499_RS11710 or WP_002408736.1 | -
SBTPD: sorbitol-6-phosphate dehydrogenase | NAD+ + D-Sorbitol 6-phosphate ⇌ D-Fructose 6-phosphate + H+ + NADH | cytosol | 1.1.1.140 | (WP_025188394.1 or HMPREF9499_RS05445) or (HMPREF9499_RS05445 or WP_025188394.1) | -
r0191: UTP:D-Fructose-6-Phosphate 1-Phosphotransferase | D-Fructose 6-phosphate + UTP → D-Fructose 1,6-bisphosphate + H+ + UDP | cytosol | - | HMPREF9499_RS04390 | -
FK: Fucokinase | ATP + L-fucose → ADP + L-Fucose 1-phosphate + H+ | cytosol | 2.7.1.52 | WP_002408025.1 or WP_002355534.1 or HMPREF9499_RS15260 or HMPREF9499_RS04495 | -
MNLOR: mannitol:NAD+ 1-oxidoreductase | D-Mannitol + NAD+ ⇌ H+ + D-Mannose + NADH | cytosol | - | WP_002408062.1 | -
HEX4: Hexokinase (D-Mannose:ATP) | ATP + D-Mannose → ADP + H+ + D-Mannose 6-phosphate | cytosol | 2.7.1.1, 2.7.1.7 | - | -
PMANM: Phosphomannomutase | D-Mannose 1-phosphate ⇌ D-Mannose 6-phosphate | cytosol | 5.4.2.8 | HMPREF9499_RS12265 | -
SCALDOR: salicylaldehyde:NAD+ oxidoreductase | H2O + NAD+ + Salicylaldehyde ⇌ 2 H+ + NADH + Salicylic acid, o-Hydroxybenzoic acid | cytosol | - | WP_002381968.1 or HMPREF9499_RS04905 | -
XYLI2: xylose isomerase | D-glucose ⇌ D-Fructose | cytosol | 5.3.1.5 | HMPREF9499_RS09370 or WP_002357685.1 | -
HEX7: Hexokinase (D-Fructose:ATP) | ATP + D-Fructose → ADP + D-Fructose 6-phosphate + H+ | cytosol | 2.7.1.1, 2.7.1.4 | HMPREF9499_RS07080 or WP_002390906.1 | -
KHK: Ketohexokinase | ATP + D-Fructose → ADP + D-Fructose 1-phosphate + H+ | cytosol | 2.7.1.3 | HMPREF9499_RS06325 | -
FBA2: D-Fructose 1-Phosphate D-Glyceraldehyde-3-Phosphate-Lyase | D-Fructose 1-phosphate ⇌ Dihydroxyacetone phosphate + D-Glyceraldehyde | cytosol | 4.1.2.13 | HMPREF9499_RS07045 | -
TRIOK: Triokinase | ATP + D-Glyceraldehyde → ADP + Glyceraldehyde 3-phosphate + H+ | cytosol | 2.7.1.28 | HMPREF9499_RS11445 or WP_002408718.1 | -
r0612: UTP:D-Tagatose 6-phosphate 1-phosphotransferase | D-Tagatose 6-phosphate + UTP ⇌ H+ + D-Tagatose 1,6-biphosphate + UDP | cytosol | - | HMPREF9499_RS04390 | -

Genes: HMPREF9499_RS13530, WP_002355101.1, WP_002357138.1, HMPREF9499_RS15470, HMPREF9499_RS07045, WP_002386325.1, HMPREF9499_RS05825, WP_002408025.1, WP_002355534.1, HMPREF9499_RS15260, HMPREF9499_RS04495, HMPREF9499_RS07080, WP_002390906.1, HMPREF9499_RS04390, HMPREF9499_RS06325, HMPREF9499_RS11110, WP_002355280.1, HMPREF9499_RS11710, WP_002408736.1, WP_002408062.1, HMPREF9499_RS12265, WP_025188394.1, HMPREF9499_RS05445, WP_002381968.1, HMPREF9499_RS04905, HMPREF9499_RS11445, WP_002408718.1, HMPREF9499_RS09370, WP_002357685.1